One subsystem of Lactobacillus crispatus JV-V01 (Tjmoutinho/Lactobacillus), a genome-scale metabolic model of Lactobacillus crispatus: 8 reactions and 11 genes.
The model file names no subsystems; reactions are grouped by the subsystem or pathway that their identifiers have in BiGG, VMH, KEGG or MetaCyc, so a group may be only a fragment of its pathway.

- L-ribulose-5-phosphate <-> D-Xylulose5-phosphate in the cytosol. L-ribulose-5-phosphate 4-epimerase (EC 5.1.3.4), encoded by 491076_._4_._peg_._1496.
- Xylose <-> D-Lyxulose in the cytosol. D-xylose aldose-ketose-isomerase (EC 5.3.1.5), encoded by 491076_._4_._peg_._565.
- UTP + Glucose-1-phosphate <-> PPi + UDP-glucose in the cytosol. UTP:alpha-D-glucose-1-phosphate uridylyltransferase (EC 2.7.7.9), encoded by 491076_._4_._peg_._444.
- H2O + Digalacturonate <-> 2 D-Galacturonate in the cytosol. rxn05122 (EC 3.2.1.67), encoded by 491076_._4_._peg_._2001.
- L-ribulose-5-phosphate <-> L-Xylulose 5-phosphate in the cytosol. L-ribulose-5-phosphate 3-epimerase (EC 5.-.-.-, 5.1.3.1, 5.1.3.22), encoded by 491076_._4_._peg_._766.
- NADP + L-Lyxitol <-> NADPH + H+ + L-Arabinose in the cytosol. L-Arabitol:NADP+ 1-oxidoreductase (EC 1.1.1.21), encoded by 491076_._4_._peg_._1391 or 491076_._4_._peg_._1667.
- L-Arabinose <-> L-Ribulose in the cytosol. L-Arabinose aldose-ketose-isomerase (EC 5.3.1.4), encoded by 491076_._4_._peg_._559 or 491076_._4_._peg_._57.
- L-Xylulose 1-phosphate <-> Glycerone-phosphate + Glycolaldehyde in the cytosol. L-xylulose 1-phosphate glycolaldehyde-lyase (glycerone-phosphate-forming) (EC 4.1.2.19), encoded by 491076_._4_._peg_._1498 or 491076_._4_._peg_._301.

Subsystem: Pentose and glucuronate interconversions